MetaCyc:GDP-mannose biosynthesis in an organism or community that the file does not name
Subsystem of Model Exported from COBRA Toolbox (emilpaulitz/PCM), a genome-scale metabolic model of an organism or community that the file does not name. It holds 7 reactions and 1 gene.

1. D-mannose-6-phosphate aldose-ketose-isomerase (R00772), EC 5.3.1.8
   2 H+, proton + D-Mannose 6-phosphate + 0.447799 prot_standard -> D-Fructose 6-phosphate  (chloroplast)
   Rhea 12356, 12357; MetaNetX MNXR191977
   Note: Evidence and GPR from Uniprot or BRENDA

2. D-mannose-6-phosphate aldose-ketose-isomerase (reversible) (R00772_REV), EC 5.3.1.8
   D-Fructose 6-phosphate + 0.447799 prot_standard -> 2 H+, proton + D-Mannose 6-phosphate  (chloroplast)
   Rhea 12356, 12357; MetaNetX MNXR191977
   Note: Evidence and GPR from Uniprot or BRENDA

3. GTP:alpha-D-mannose-1-phosphate guanylyltransferase (R00885), EC 2.7.7.13
   H+, proton + D-Mannose 1-phosphate + Guanosine triphosphate + 0.447799 prot_standard -> Diphosphate, Pyrophosphate + GDP-mannose  (chloroplast)
   Rhea 15229, 15230; KEGG R00885; MetaNetX MNXR145509
   Note: Imported from aragem model, gpr from Uniprot

4. D-mannose 6-phosphate 1,6-phosphomutase (R01818), EC 5.4.2.8
   2 H+, proton + D-Mannose 6-phosphate + 0.447799 prot_standard -> D-Mannose 1-phosphate  (chloroplast)
   Rhea 11140, 11141; KEGG R01818; MetaNetX MNXR145703
   Note: Evidence and GPR from Uniprot or BRENDA

5. D-mannose 6-phosphate 1,6-phosphomutase (reversible) (R01818_REV), EC 5.4.2.8
   D-Mannose 1-phosphate + 0.447799 prot_standard -> 2 H+, proton + D-Mannose 6-phosphate  (chloroplast)
   Rhea 11140, 11141; KEGG R01818; MetaNetX MNXR145703
   Note: Evidence and GPR from Uniprot or BRENDA

6. alpha-D-Glucose 6-phosphate ketol-isomerase (reversible) (R02740_REV), EC 5.3.1.9
   D-Fructose 6-phosphate + 0.0239154 prot_G01162 -> alpha-D-Glucose 6-phosphate  (chloroplast)
   Genes: ATTsu_0_4G31750
   Rhea 11816, 11817; KEGG R02740; MetaNetX MNXR197739

7. alpha-D-Glucose 6-phosphate ketol-isomerase (R02740), EC 5.3.1.9
   alpha-D-Glucose 6-phosphate + 0.00466817 prot_G01162 -> D-Fructose 6-phosphate  (chloroplast)
   Genes: ATTsu_0_4G31750
   Rhea 11816, 11817; KEGG R02740; MetaNetX MNXR197739